EMBL GEMs Campylobacter curvus 525 92: Respiratory chain
Organism: Campylobacter curvus 525 92
3 reactions and 12 genes.
The model file names no subsystems; reactions are grouped by the subsystem or pathway that their identifiers have in BiGG, VMH, KEGG or MetaCyc, so a group may be only a fragment of its pathway.

1. BC10 new (BC10_new)
   2 H+ [cytosol] + 2 Ferricytochrome c-553 [cytosol] + Menaquinol 6 [cytosol] → 4 H+ [extracellular space] + Menaquinone 6 [cytosol] + 2 Ferrocytochrome c-553 [cytosol]
   Genes: WP_009650717.1 and WP_011991820.1 and WP_011991821.1 and WP_011992497.1

2. CYOO HP (CYOO_HP)
   5.98 H+ [cytosol] + O2 [cytosol] + 4 Ferrocytochrome c-553 [cytosol] → 1.99 H2O [cytosol] + 0.005 Superoxide anion [cytosol] + 2 H+ [extracellular space] + 4 Ferricytochrome c-553 [cytosol]
   Genes: CCVT_RS01400 and WP_011991803.1 and WP_011991804.1 and WP_011991805.1 and WP_011992497.1

3. HYDA1
   2 H+ [cytosol] + H2 [extracellular space] + Menaquinone 6 [cytosol] → 2 H+ [extracellular space] + Menaquinol 6 [cytosol]
   Genes: WP_009651157.1 and WP_009651226.1 and WP_011992311.1 and WP_011992312.1